AGORA2 Escherichia coli KTE12: Lipopolysaccharide biosynthesis
Organism: Escherichia coli KTE12
31 reactions and 29 genes.

1. Glucosyltransferase IV, reversible (GLCTR4r), EC 2.4.1.-
   phosphate + Sucrose <-> D-Fructose + D-Glucose 1-phosphate  (cytosol)
   Genes: WP_000810516.1

2. 3-deoxy-D-manno-octulosonic-acid 8-phosphate synthease, reversible (KDOPSr), EC 2.5.1.55
   D-Arabinose 5-phosphate + H2O + Phosphoenolpyruvate <-> 3-Deoxy-D-manno-octulosonate 8-phosphate + phosphate  (cytosol)
   Genes: WCQ_RS13835

3. 3-deoxy-manno-octulosonate-8-phosphatase (KDOPP), EC 3.1.3.45
   H2O + 3-Deoxy-D-manno-octulosonate 8-phosphate -> 3-Deoxy-D-manno-2-octulosonate + phosphate  (cytosol)
   Genes: WCQ_RS04045

4. 3-deoxy-manno-octulosonate cytidylyltransferase (KDOCT2), EC 2.7.7.38
   CTP + 3-Deoxy-D-manno-2-octulosonate -> CMP-3-deoxy-D-manno-octulosonate + Diphosphate  (cytosol)
   Genes: (WP_000011590.1 or WCQ_RS15420) or (WCQ_RS19340 or WCQ_RS12830 or WP_000922446.1)

5. 3-deoxy-D-manno-octulosonic acid transferase (CDOSKT), EC 2.4.99.13
   CMP-3-deoxy-D-manno-octulosonate + KDO-lipid IV(A) <-> CMP + H+ + KDO(2)-lipid IV(A)  (cytosol)

6. Endotoxin Synthesis (lauroyl transferase) (EDTXS1), EC 2.3.1.-
   Dodecanoyl-ACP (n-C12:0ACP) + KDO(2)-lipid IV(A) -> acyl carrier protein + KDO(2)-lipid IV(A) with laurate  (cytosol)
   Genes: WCQ_RS07930 or WCQ_RS10755 or WCQ_RS14760

7. Endotoxin Synthesis (myristoyl transferase) (EDTXS2), EC 2.3.1.-
   KDO(2)-lipid IV(A) with laurate + Myristoyl-ACP (n-C14:0ACP) -> acyl carrier protein + KDO(2)-lipid (A)  (cytosol)

8. heptosyltransferase I (LPS core synthesis) (HEPT1), EC 2.4.1.-
   ADP-L-glycero-D-manno-heptose + KDO(2)-lipid (A) -> ADP + H+ + heptosyl-kdo2-lipidA  (cytosol)
   Genes: WCQ_RS02030

9. heptosyltransferase II (LPS core synthesis) (HEPT2), EC 2.4.1.-
   ADP-L-glycero-D-manno-heptose + heptosyl-kdo2-lipidA -> ADP + H+ + heptosyl-heptosyl-kdo2-lipidA  (cytosol)
   Genes: WCQ_RS02035

10. LPS heptose kinase I (LPS core synthesis) (HEPK1), EC 2.7.1.166
   ATP + heptosyl-heptosyl-kdo2-lipidA -> ADP + H+ + phospho-heptosyl-heptosyl-kdo2-lipidA  (cytosol)
   Genes: WCQ_RS01995

11. heptosyltransferase III (LPS core synthesis) (HEPT3), EC 2.4.1.-
   ADP-L-glycero-D-manno-heptose + phospho-heptosyl-heptosyl-kdo2-lipidA -> ADP + H+ + heptosyl-phospho-heptosyl-heptosyl-kdo2-lipidA  (cytosol)
   Genes: WCQ_RS01985

12. LPS heptose kinase II (LPS core synthesis) (HEPK2), EC 2.7.1.167
   ATP + heptosyl-phospho-heptosyl-heptosyl-kdo2-lipidA -> ADP + H+ + phospho-heptosyl-phospho-heptosyl-heptosyl-kdo2-lipidA  (cytosol)
   Genes: WCQ_RS02010

13. 3-deoxy-D-manno-octulosonic acid transferase III (LPS core biosynthesis) (MOAT3C), EC 2.4.99.12
   CMP-3-deoxy-D-manno-octulosonate + phospho-heptosyl-phospho-heptosyl-heptosyl-kdo2-lipidA -> CMP + H+ + kdo-phospho-heptosyl-phospho-heptosyl-heptosyl-kdo2-lipidA  (cytosol)

14. rhamnosyltransferase I (LPS core biosynthesis) (RHAT1), EC 2.4.1.-
   dTDP-L-rhamnose + kdo-phospho-heptosyl-phospho-heptosyl-heptosyl-kdo2-lipidA -> dTDP + H+ + inner core oligosaccharide lipid A (E coli)  (cytosol)

15. glucosyltransferase I (LPS core synthesis) (GLCTR1), EC 2.4.1.-
   inner core oligosaccharide lipid A (E coli) + UDPglucose -> glucosyl-inner core oligosaccharide lipid A + H+ + UDP  (cytosol)
   Genes: WCQ_RS01990

16. galactosyltransferase I (LPS core synthesis) (GALT1), EC 2.4.1.-
   glucosyl-inner core oligosaccharide lipid A + UDPglucose -> galactosyl-glucosyl-inner core oligosaccharide lipid A + H+ + UDP  (cytosol)

17. glucosyltransferase II (LPS core synthesis) (GLCTR2), EC 2.4.1.-
   galactosyl-glucosyl-inner core oligosaccharide lipid A + UDPglucose -> glucosyl-galactosyl-glucosyl-inner core oligosaccharide lipid A + H+ + UDP  (cytosol)

18. glucosyltransferase III (LPS core synthesis) (GLCTR3), EC 2.4.1.-
   glucosyl-galactosyl-glucosyl-inner core oligosaccharide lipid A + UDPglucose -> glucosyl-glucosyl-galactosyl-glucosyl-inner core oligosaccharide lipid A + H+ + UDP  (cytosol)
   Genes: WCQ_RS02015

19. heptosyltransferase IV (LPS core synthesis) (HEPT4), EC 2.4.1.56
   ADP-L-glycero-D-manno-heptose + glucosyl-glucosyl-galactosyl-glucosyl-inner core oligosaccharide lipid A -> ADP + core oligosaccharide lipid A + H+  (cytosol)

20. 3-deoxy-D-manno-octulosonic acid transferase (MOAT), EC 2.4.99.12
   CMP-3-deoxy-D-manno-octulosonate + 2,3,23-Tetrakis(beta-hydroxymyristoyl)-D-glucosaminyl-1,6-beta-D-glucosamine 1,4-bisphosphate -> CMP + H+ + KDO-lipid IV(A)  (cytosol)

21. sedoheptulose 7-phosphate isomerase (reversible) (S7PIr), EC 5.3.1.-
   Sedoheptulose 7-phosphate <-> D-Glycero-D-manno-heptose 7-phosphate  (cytosol)

22. D-glycero-D-manno-heptose 7-phosphate kinase (GMHEPK), EC 2.7.1.167, 2.7.7.70
   ATP + D-Glycero-D-manno-heptose 7-phosphate -> ADP + D-Glycero-D-manno-heptose 1,7-bisphosphate + H+  (cytosol)

23. D-glycero-D-manno-heptose 1,7-bisphosphate phosphatase (GMHEPPA), EC 3.1.3.82, 3.1.3.83
   D-Glycero-D-manno-heptose 1,7-bisphosphate + H2O -> D-Glycero-D-manno-heptose 1-phosphate + phosphate  (cytosol)
   Genes: WCQ_RS19205

24. D-glycero-D-manno-hepose 1-phosphate adenyltransferase (GMHEPAT), EC 2.7.1.167, 2.7.7.70
   ATP + D-Glycero-D-manno-heptose 1-phosphate + H+ -> ADP-D-glycero-D-manno-heptose + Diphosphate  (cytosol)

25. ADP-D-glycero-D-manno-heptose epimerase (AGMHE), EC 5.1.3.20
   ADP-D-glycero-D-manno-heptose -> ADP-L-glycero-D-manno-heptose  (cytosol)
   Genes: WCQ_RS02040 or WP_001044128.1

26. dTDP-4-dehydrorhamnose reductase, reversible (TDPDRRr), EC 1.1.1.133
   dTDP-4-dehydro-6-deoxy-L-mannose(2-) + H+ + NADPH <-> dTDP-L-rhamnose + NADP+  (cytosol)

27. UDP-3-O-acetylglucosamine deacetylase (UHGADA), EC 3.5.1.108
   H2O + UDP-3-O-(3-hydroxytetradecanoyl)-N-acetylglucosamine -> Acetate + UDP-3-O-(3-hydroxytetradecanoyl)-D-glucosamine  (cytosol)
   Genes: WCQ_RS19715 or WP_000595482.1

28. UDP-3-O-(3-hydroxymyristoyl)glucosamine acyltransferase (U23GAAT), EC 2.3.1.191
   (R)-3-Hydroxytetradecanoyl-[acyl-carrier protein] + UDP-3-O-(3-hydroxytetradecanoyl)-D-glucosamine -> acyl carrier protein + H+ + UDP-2,3-bis(3-hydroxytetradecanoyl)glucosamine  (cytosol)
   Genes: WCQ_RS19320

29. Lipid A disaccaride synthase (LPADSS), EC 2.4.1.182
   2,3-Bis(3-hydroxytetradecanoyl)-beta-D-glucosaminyl 1-phosphate + UDP-2,3-bis(3-hydroxytetradecanoyl)glucosamine -> H+ + Lipid A Disaccharide + UDP  (cytosol)
   Genes: WCQ_RS19305 or WP_000139667.1

30. Tetraacyldisaccharide 4kinase (TDSK), EC 2.7.1.130
   ATP + Lipid A Disaccharide -> ADP + H+ + 2,3,23-Tetrakis(beta-hydroxymyristoyl)-D-glucosaminyl-1,6-beta-D-glucosamine 1,4-bisphosphate  (cytosol)
   Genes: WP_000570540.1 or WCQ_RS15435

31. UDP-sugar hydrolase (USHD), EC 3.6.1.45
   H2O + UDP-2,3-bis(3-hydroxytetradecanoyl)glucosamine -> 2 H+ + 2,3-Bis(3-hydroxytetradecanoyl)-beta-D-glucosaminyl 1-phosphate + UMP  (cytosol)
   Genes: WCQ_RS17510

Genes: WCQ_RS02040, WP_001044128.1, WCQ_RS07930, WCQ_RS10755, WCQ_RS14760, WCQ_RS01990, WCQ_RS02015, WP_000810516.1, WCQ_RS19205, WCQ_RS01995, WCQ_RS02010, WCQ_RS02030, WCQ_RS02035, WCQ_RS01985, WP_000011590.1, WCQ_RS15420, WCQ_RS19340, WCQ_RS12830, WP_000922446.1, WCQ_RS04045, WCQ_RS13835, WCQ_RS19305, WP_000139667.1, WP_000570540.1, WCQ_RS15435, WCQ_RS19320, WCQ_RS19715, WP_000595482.1, WCQ_RS17510